modelSCE_Hemoglobin (edkerk/pcSecYeastSpecies): Reactions with no subsystem (part 42 of 121)
Organism: Saccharomyces cerevisiae S288C
21256 reactions and 874 genes.

9433. r_YOR384W_subunit_degradation
   877 H2O + 877 ATP + YOR384W_subunit -> 877 H+ + 877 phosphate + 43 L-glutamate + 15 L-methionine + 42 L-alanine + 12 L-glutamine + 877 ADP + 28 L-aspartate + 43 L-glycine + 33 L-arginine + 22 L-asparagine + 41 L-serine + 12 L-cysteine + 24 L-histidine + 50 L-isoleucine + 17 L-proline + 36 L-threonine + 21 L-tryptophan + 33 L-tyrosine + 68 L-leucine + 48 L-lysine + 43 L-phenylalanine + 45 L-valine  (cytoplasm)

9434. YOR384W M8 GLNG Golgi N linked glycosylation I sec Och1p complex
   GDP-alpha-D-mannose + YOR384W_M8 -> GDP + YOR384W_M8_GNG_G1  (Golgi)

9435. YOR384W M8 GLNG Golgi N linked glycosylation II sec MPOLI complex
   9 GDP-alpha-D-mannose + YOR384W_M8_GNG_G1 -> 9 GDP + YOR384W_M8_GNG_G2  (Golgi)

9436. YOR384W M8 GLNG Golgi N linked glycosylation III sec MPoLII complex
   30 GDP-alpha-D-mannose + YOR384W_M8_GNG_G2 -> 30 GDP + YOR384W_M8_GNG_G3  (Golgi)

9437. YOR384W M8 GLNG Golgi N linked glycosylation II sec Mnn1p Mnn2p Mnn5p complex
   GDP-alpha-D-mannose + YOR384W_M8_GNG_G3 -> GDP + YOR384W_M8_GNG_G4  (Golgi)

9438. YOR384W_M8_GNG_G4 Mature
   YOR384W_M8_GNG_G4 -> YOR384W_M8_GNG_G4_mature  (Golgi)

9439. YPL015C folding into n
   YPL015C_peptide -> YPL015C_folding  (nucleus)

9440. YPL015C Misfolding
   YPL015C_folding -> YPL015C_misfolding  (nucleus)

9441. YPL015C Misfolding
   YPL015C_misfolding -> YPL015C_subunit  (nucleus)

9442. YPL036W ERAD misfold sec Kar2p complex
   24 H2O + 24 ATP + YPL036W -> 24 H+ + 24 phosphate + 24 ADP + YPL036W_misf  (endoplasmic reticulum)

9443. YPL036W_ERAD2B
   YPL036W_misf -> YPL036W_misf_G1  (endoplasmic reticulum)

9444. YPL036W_ER no real function3
   YPL036W_misf_G1 -> YPL036W_misf_G2  (endoplasmic reticulum)

9445. YPL036W_ER no real function4
   YPL036W_misf_G2 -> YPL036W_misf_G3  (endoplasmic reticulum)

9446. YPL036W_GPImisfoldII
   YPL036W_misf_G3 -> YPL036W_misf_G4  (endoplasmic reticulum)

9447. YPL036W_Survaliancecplx formation of misfoled protein_Yos9p_Hrd3p_Hrd1p_Usa1p_Der1p
   YPL036W_misf_G4 -> YPL036W_misf_G5  (endoplasmic reticulum)

9448. YPL036W_cycle_accumulation
   YPL036W_misf -> YPL036W_misf2  (endoplasmic reticulum)

9449. YPL036W cycle accumulation sec acc kar2p complex
   240 H2O + 240 ATP + YPL036W_misf2 -> 240 H+ + 240 phosphate + 240 ADP + YPL036W_misfolding_acc  (endoplasmic reticulum)

9450. YPL036W ERAD sec Dsk2p Rad23p Uba1p complex
   YPL036W_misf_G6 -> YPL036W_misfolding  (cytoplasm)

9451. YPL036W_degradation_misfolding_c
   YPL036W_misfolding -> YPL036W_subunit  (cytoplasm)

9452. r_YPL036W_subunit_degradation
   1231 H2O + 1231 ATP + YPL036W_subunit -> 1231 H+ + 1231 phosphate + 61 L-glutamate + 23 L-methionine + 103 L-alanine + 26 L-glutamine + 1231 ADP + 53 L-aspartate + 76 L-glycine + 34 L-arginine + 31 L-asparagine + 71 L-serine + 9 L-cysteine + 13 L-histidine + 69 L-isoleucine + 34 L-proline + 56 L-threonine + 15 L-tryptophan + 23 L-tyrosine + 89 L-leucine + 46 L-lysine + 37 L-phenylalanine + 79 L-valine  (cytoplasm)

9453. YPL036W_COPII_TransM_ERGL1B_sec_Sec12p_Sar1p_Sec23p_Sec24p_Bet1p_Bos1p_complex Pre budding complex forming for soluble proteins
   H2O + GTP + YPL036W -> H+ + phosphate + GDP + YPL036W_COP_coated  (endoplasmic reticulum)

9454. YPL036W Mature
   YPL036W -> YPL036W_mature  (Golgi)

9455. YPL040C folding into m
   YPL040C_peptide -> YPL040C_folding  (mitochondrion)

9456. YPL040C Misfolding
   YPL040C_folding -> YPL040C_misfolding  (mitochondrion)

9457. YPL040C Misfolding
   YPL040C_misfolding -> YPL040C_subunit  (mitochondrion)

9458. YPL053C_degradation_misfolding_c
   YPL053C_misfolding -> YPL053C_subunit  (cytoplasm)

9459. r_YPL053C_subunit_degradation
   552 H2O + 552 ATP + YPL053C_subunit -> 552 H+ + 552 phosphate + 34 L-glutamate + 12 L-methionine + 22 L-alanine + 17 L-glutamine + 552 ADP + 31 L-aspartate + 23 L-glycine + 16 L-arginine + 28 L-asparagine + 28 L-serine + 7 L-cysteine + 8 L-histidine + 34 L-isoleucine + 20 L-proline + 15 L-threonine + 12 L-tryptophan + 18 L-tyrosine + 22 L-leucine + 33 L-lysine + 31 L-phenylalanine + 15 L-valine  (cytoplasm)

9460. YPL053C M8 GLNG Golgi N linked glycosylation I sec Och1p complex
   2 GDP-alpha-D-mannose + YPL053C_M8 -> 2 GDP + YPL053C_M8_GNG_G1  (Golgi)

9461. YPL053C M8 GLNG Golgi N linked glycosylation II sec MPOLI complex
   18 GDP-alpha-D-mannose + YPL053C_M8_GNG_G1 -> 18 GDP + YPL053C_M8_GNG_G2  (Golgi)

9462. YPL053C M8 GLNG Golgi N linked glycosylation III sec MPoLII complex
   60 GDP-alpha-D-mannose + YPL053C_M8_GNG_G2 -> 60 GDP + YPL053C_M8_GNG_G3  (Golgi)

9463. YPL053C M8 GLNG Golgi N linked glycosylation II sec Mnn1p Mnn2p Mnn5p complex
   2 GDP-alpha-D-mannose + YPL053C_M8_GNG_G3 -> 2 GDP + YPL053C_M8_GNG_G4  (Golgi)

9464. YPL053C_M8_GNG_G4 Mature
   YPL053C_M8_GNG_G4 -> YPL053C_M8_GNG_G4_mature  (Golgi)

9465. YPL057C ERAD misfold sec Kar2p complex
   10 H2O + 10 ATP + YPL057C -> 10 H+ + 10 phosphate + 10 ADP + YPL057C_misf  (endoplasmic reticulum)

9466. YPL057C_ERAD2B
   YPL057C_misf -> YPL057C_misf_G1  (endoplasmic reticulum)

9467. YPL057C_ER no real function3
   YPL057C_misf_G1 -> YPL057C_misf_G2  (endoplasmic reticulum)

9468. YPL057C_ER no real function4
   YPL057C_misf_G2 -> YPL057C_misf_G3  (endoplasmic reticulum)

9469. YPL057C_GPImisfoldII
   YPL057C_misf_G3 -> YPL057C_misf_G4  (endoplasmic reticulum)

9470. YPL057C_Survaliancecplx formation of misfoled protein_Yos9p_Hrd3p_Hrd1p_Usa1p_Der1p
   YPL057C_misf_G4 -> YPL057C_misf_G5  (endoplasmic reticulum)

9471. YPL057C_cycle_accumulation
   YPL057C_misf -> YPL057C_misf2  (endoplasmic reticulum)

9472. YPL057C cycle accumulation sec acc kar2p complex
   100 H2O + 100 ATP + YPL057C_misf2 -> 100 H+ + 100 phosphate + 100 ADP + YPL057C_misfolding_acc  (endoplasmic reticulum)

9473. YPL057C ERAD sec Dsk2p Rad23p Uba1p complex
   YPL057C_misf_G6 -> YPL057C_misfolding  (cytoplasm)

9474. YPL057C_degradation_misfolding_c
   YPL057C_misfolding -> YPL057C_subunit  (cytoplasm)

9475. r_YPL057C_subunit_degradation
   469 H2O + 469 ATP + YPL057C_subunit -> 469 H+ + 469 phosphate + 15 L-glutamate + 7 L-methionine + 15 L-alanine + 7 L-glutamine + 469 ADP + 25 L-aspartate + 15 L-glycine + 15 L-arginine + 15 L-asparagine + 29 L-serine + 6 L-cysteine + 9 L-histidine + 24 L-isoleucine + 18 L-proline + 20 L-threonine + 9 L-tryptophan + 22 L-tyrosine + 43 L-leucine + 34 L-lysine + 21 L-phenylalanine + 13 L-valine  (cytoplasm)

9476. YPL057C_COPII_TransM_ERGL1B_sec_Sec12p_Sar1p_Sec23p_Sec24p_Bet1p_Bos1p_complex Pre budding complex forming for soluble proteins
   H2O + GTP + YPL057C -> H+ + phosphate + GDP + YPL057C_COP_coated  (endoplasmic reticulum)

9477. YPL057C Mature
   YPL057C -> YPL057C_mature  (Golgi)

9478. YPL059W folding into m
   YPL059W_peptide -> YPL059W_folding  (mitochondrion)

9479. YPL059W Misfolding
   YPL059W_folding -> YPL059W_misfolding  (mitochondrion)

9480. YPL059W Misfolding
   YPL059W_misfolding -> YPL059W_subunit  (mitochondrion)

9481. YPL060W_degradation_misfolding_c
   YPL060W_misfolding -> YPL060W_subunit  (cytoplasm)

9482. r_YPL060W_subunit_degradation
   536 H2O + 536 ATP + YPL060W_subunit -> 536 H+ + 536 phosphate + 24 L-glutamate + 16 L-methionine + 16 L-alanine + 11 L-glutamine + 536 ADP + 27 L-aspartate + 19 L-glycine + 24 L-arginine + 21 L-asparagine + 36 L-serine + 3 L-cysteine + 8 L-histidine + 32 L-isoleucine + 10 L-proline + 22 L-threonine + L-tryptophan + 12 L-tyrosine + 66 L-leucine + 32 L-lysine + 14 L-phenylalanine + 20 L-valine  (cytoplasm)

9483. YPL060W M8 GLNG Golgi N linked glycosylation I sec Och1p complex
   GDP-alpha-D-mannose + YPL060W_M8 -> GDP + YPL060W_M8_GNG_G1  (Golgi)

9484. YPL060W M8 GLNG Golgi N linked glycosylation II sec MPOLI complex
   9 GDP-alpha-D-mannose + YPL060W_M8_GNG_G1 -> 9 GDP + YPL060W_M8_GNG_G2  (Golgi)

9485. YPL060W M8 GLNG Golgi N linked glycosylation III sec MPoLII complex
   30 GDP-alpha-D-mannose + YPL060W_M8_GNG_G2 -> 30 GDP + YPL060W_M8_GNG_G3  (Golgi)

9486. YPL060W M8 GLNG Golgi N linked glycosylation II sec Mnn1p Mnn2p Mnn5p complex
   GDP-alpha-D-mannose + YPL060W_M8_GNG_G3 -> GDP + YPL060W_M8_GNG_G4  (Golgi)

9487. YPL060W_M8_GNG_G4 Mature
   YPL060W_M8_GNG_G4 -> YPL060W_M8_GNG_G4_mature  (Golgi)

9488. YPL076W_GPI_the luminal part of the protein is attached to a GPI anchor via a phosphoethanolaminethe luminal part of the protein is attached to a GPI anchor via a phosphoethanolamine_GPIR_complex
   6-O-2-O-((2-aminoethyl)phosphoryl)-alpha-D-mannosyl-(1-2)-{alpha-D-mannosyl-2-O-((2-aminoethyl)phosphoryl)-(1-2)-alpha-D-mannosyl-(1-6)-2-O-((2-aminoethyl)phosphoryl)-alpha-D-mannosyl-(1-4)-alpha-D-glucosaminyl}-O-acyl-1-phosphatidyl-1D-myo-inositol + YPL076W -> H2O + YPL076W_GPI_G1  (endoplasmic reticulum)

9489. YPL076W_GPI_removal of the unsaturated acyl chain at the sn-2 position of diacylglycerol to form lyso-GPI_Per1p
   H2O + YPL076W_GPI_G2 -> oleate + YPL076W_GPI_G3  (endoplasmic reticulum)

9490. YPL076W_GPI_C26 saturated acyl chain is transferred to the sn-2 position_Gup1p
   hexacosanoyl-CoA + YPL076W_GPI_G3 -> H+ + coenzyme A + YPL076W_GPI_G4  (endoplasmic reticulum)

9491. YPL076W GPI G6 ERAD sec Dsk2p Rad23p Uba1p complex
   YPL076W_GPI_G6_misf_G6 -> YPL076W_misfolding  (cytoplasm)

9492. YPL076W_degradation_misfolding_c
   YPL076W_misfolding -> YPL076W_subunit  (cytoplasm)

9493. r_YPL076W_subunit_degradation
   336 H2O + 336 ATP + YPL076W_subunit -> 336 H+ + 336 phosphate + 3 L-glutamate + 4 L-methionine + 12 L-alanine + 5 L-glutamine + 336 ADP + 13 L-aspartate + 2 L-glycine + 9 L-arginine + 10 L-asparagine + 31 L-serine + 2 L-cysteine + L-histidine + 33 L-isoleucine + 11 L-proline + 22 L-threonine + 7 L-tryptophan + 13 L-tyrosine + 34 L-leucine + 14 L-lysine + 19 L-phenylalanine + 15 L-valine  (cytoplasm)

9494. YPL076W_GPI_G6 Mature
   YPL076W_GPI_G6 -> YPL076W_GPI_G6_mature  (Golgi)

9495. YPL078C folding into m
   YPL078C_peptide -> YPL078C_folding  (mitochondrion)

9496. YPL078C Misfolding
   YPL078C_folding -> YPL078C_misfolding  (mitochondrion)

9497. YPL078C Misfolding
   YPL078C_misfolding -> YPL078C_subunit  (mitochondrion)

9498. YPL087W ERAD misfold sec Kar2p complex
   8 H2O + 8 ATP + YPL087W -> 8 H+ + 8 phosphate + 8 ADP + YPL087W_misf  (endoplasmic reticulum)

9499. YPL087W_ERAD2B
   YPL087W_misf -> YPL087W_misf_G1  (endoplasmic reticulum)

9500. YPL087W_ER no real function3
   YPL087W_misf_G1 -> YPL087W_misf_G2  (endoplasmic reticulum)

9501. YPL087W_ER no real function4
   YPL087W_misf_G2 -> YPL087W_misf_G3  (endoplasmic reticulum)

9502. YPL087W_GPImisfoldII
   YPL087W_misf_G3 -> YPL087W_misf_G4  (endoplasmic reticulum)

9503. YPL087W sec Cue1p Ubc6p Ubc7p Hrd1p Hrd3p Der1p complex
   YPL087W_misf_G4 -> YPL087W_misf_G5  (endoplasmic reticulum)

9504. YPL087W_ERADM2_sec_Cue1p_Ubc6p_Ubc7p_Doa10p_complex
   YPL087W_misf_G4 -> YPL087W_misf_G5  (endoplasmic reticulum)

9505. YPL087W_cycle_accumulation
   YPL087W_misf -> YPL087W_misf2  (endoplasmic reticulum)

9506. YPL087W cycle accumulation sec acc kar2p complex
   80 H2O + 80 ATP + YPL087W_misf2 -> 80 H+ + 80 phosphate + 80 ADP + YPL087W_misfolding_acc  (endoplasmic reticulum)

9507. YPL087W ERAD sec Dsk2p Rad23p Uba1p complex
   YPL087W_misf_G6 -> YPL087W_misfolding  (cytoplasm)

9508. YPL087W_degradation_misfolding_c
   YPL087W_misfolding -> YPL087W_subunit  (cytoplasm)

9509. r_YPL087W_subunit_degradation
   412 H2O + 412 ATP + YPL087W_subunit -> 412 H+ + 412 phosphate + 15 L-glutamate + 11 L-methionine + 10 L-alanine + 9 L-glutamine + 412 ADP + 8 L-aspartate + 19 L-glycine + 10 L-arginine + 10 L-asparagine + 19 L-serine + 4 L-cysteine + 7 L-histidine + 33 L-isoleucine + 14 L-proline + 21 L-threonine + 15 L-tryptophan + 21 L-tyrosine + 39 L-leucine + 12 L-lysine + 19 L-phenylalanine + 22 L-valine  (cytoplasm)

9510. YPL087W_COPII_TransM_ERGL1B_sec_Sec12p_Sar1p_Sec23p_Sec24p_Bet1p_Bos1p_complex Pre budding complex forming for soluble proteins
   H2O + GTP + YPL087W -> H+ + phosphate + GDP + YPL087W_COP_coated  (endoplasmic reticulum)

9511. YPL087W Mature
   YPL087W -> YPL087W_mature  (Golgi)

9512. YPL091W_DSB_PDI_BIP_NEFS_complex Formation of folding complex with Kar2ATP and disulfide bond formation
   12.1 H2O + 12.1 ATP + YPL091W -> 12.1 H+ + 12.1 phosphate + 12.1 ADP + YPL091W_Kar2ATPcplx  (endoplasmic reticulum)

9513. YPL091W DSB ERAD sec Dsk2p Rad23p Uba1p complex
   YPL091W_DSB_misf_G6 -> YPL091W_misfolding  (cytoplasm)

9514. YPL091W_degradation_misfolding_c
   YPL091W_misfolding -> YPL091W_subunit  (cytoplasm)

9515. r_YPL091W_subunit_degradation
   627 H2O + 627 ATP + YPL091W_subunit -> 627 H+ + 627 phosphate + 35 L-glutamate + 10 L-methionine + 33 L-alanine + 11 L-glutamine + 627 ADP + 24 L-aspartate + 43 L-glycine + 18 L-arginine + 28 L-asparagine + 29 L-serine + 5 L-cysteine + 15 L-histidine + 32 L-isoleucine + 14 L-proline + 26 L-threonine + 4 L-tryptophan + 19 L-tyrosine + 34 L-leucine + 42 L-lysine + 17 L-phenylalanine + 45 L-valine  (cytoplasm)

9516. YPL091W_DSB Mature
   YPL091W_DSB -> YPL091W_DSB_mature  (Golgi)

9517. YPL092W ERAD misfold sec Kar2p complex
   11 H2O + 11 ATP + YPL092W -> 11 H+ + 11 phosphate + 11 ADP + YPL092W_misf  (endoplasmic reticulum)

9518. YPL092W_ERAD2B
   YPL092W_misf -> YPL092W_misf_G1  (endoplasmic reticulum)

9519. YPL092W_ER no real function3
   YPL092W_misf_G1 -> YPL092W_misf_G2  (endoplasmic reticulum)

9520. YPL092W_ER no real function4
   YPL092W_misf_G2 -> YPL092W_misf_G3  (endoplasmic reticulum)

9521. YPL092W_GPImisfoldII
   YPL092W_misf_G3 -> YPL092W_misf_G4  (endoplasmic reticulum)

9522. YPL092W_Survaliancecplx formation of misfoled protein_Yos9p_Hrd3p_Hrd1p_Usa1p_Der1p
   YPL092W_misf_G4 -> YPL092W_misf_G5  (endoplasmic reticulum)

9523. YPL092W_cycle_accumulation
   YPL092W_misf -> YPL092W_misf2  (endoplasmic reticulum)

9524. YPL092W cycle accumulation sec acc kar2p complex
   110 H2O + 110 ATP + YPL092W_misf2 -> 110 H+ + 110 phosphate + 110 ADP + YPL092W_misfolding_acc  (endoplasmic reticulum)

9525. YPL092W ERAD sec Dsk2p Rad23p Uba1p complex
   YPL092W_misf_G6 -> YPL092W_misfolding  (cytoplasm)

9526. YPL092W_degradation_misfolding_c
   YPL092W_misfolding -> YPL092W_subunit  (cytoplasm)

9527. r_YPL092W_subunit_degradation
   568 H2O + 568 ATP + YPL092W_subunit -> 568 H+ + 568 phosphate + 18 L-glutamate + 18 L-methionine + 26 L-alanine + 8 L-glutamine + 568 ADP + 7 L-aspartate + 25 L-glycine + 11 L-arginine + 22 L-asparagine + 32 L-serine + 10 L-cysteine + 8 L-histidine + 42 L-isoleucine + 15 L-proline + 26 L-threonine + 11 L-tryptophan + 28 L-tyrosine + 50 L-leucine + 21 L-lysine + 30 L-phenylalanine + 30 L-valine  (cytoplasm)

9528. YPL092W_COPII_TransM_ERGL1B_sec_Sec12p_Sar1p_Sec23p_Sec24p_Bet1p_Bos1p_complex Pre budding complex forming for soluble proteins
   H2O + GTP + YPL092W -> H+ + phosphate + GDP + YPL092W_COP_coated  (endoplasmic reticulum)

9529. YPL092W Mature
   YPL092W -> YPL092W_mature  (Golgi)

9530. YPL096C A ERAD misfold sec Kar2p complex
   2 H2O + 2 ATP + YPL096C_A -> 2 H+ + 2 phosphate + 2 ADP + YPL096C_A_misf  (endoplasmic reticulum)

9531. YPL096C_A_ERAD2B
   YPL096C_A_misf -> YPL096C_A_misf_G1  (endoplasmic reticulum)

9532. YPL096C_A_ER no real function3
   YPL096C_A_misf_G1 -> YPL096C_A_misf_G2  (endoplasmic reticulum)

9533. YPL096C_A_ER no real function4
   YPL096C_A_misf_G2 -> YPL096C_A_misf_G3  (endoplasmic reticulum)

9534. YPL096C A GPImisfoldII
   YPL096C_A_misf_G3 -> YPL096C_A_misf_G4  (endoplasmic reticulum)

9535. YPL096C A sec Cue1p Ubc6p Ubc7p Hrd1p Hrd3p Der1p complex
   YPL096C_A_misf_G4 -> YPL096C_A_misf_G5  (endoplasmic reticulum)

9536. YPL096C_A_ERADM2_sec_Cue1p_Ubc6p_Ubc7p_Doa10p_complex
   YPL096C_A_misf_G4 -> YPL096C_A_misf_G5  (endoplasmic reticulum)

9537. YPL096C_A_cycle_accumulation
   YPL096C_A_misf -> YPL096C_A_misf2  (endoplasmic reticulum)

9538. YPL096C A cycle accumulation sec acc kar2p complex
   20 H2O + 20 ATP + YPL096C_A_misf2 -> 20 H+ + 20 phosphate + 20 ADP + YPL096C_A_misfolding_acc  (endoplasmic reticulum)

9539. YPL096C A ERAD sec Dsk2p Rad23p Uba1p complex
   YPL096C_A_misf_G6 -> YPL096C_A_misfolding  (cytoplasm)

9540. YPL096C_A_degradation_misfolding_c
   YPL096C_A_misfolding -> YPL096C_A_subunit  (cytoplasm)

9541. r_YPL096C_A_subunit_degradation
   61 H2O + 61 ATP + YPL096C_A_subunit -> 61 H+ + 61 phosphate + 2 L-glutamate + 2 L-methionine + 5 L-alanine + 61 ADP + 3 L-aspartate + L-arginine + 2 L-asparagine + 4 L-serine + 3 L-cysteine + L-histidine + L-isoleucine + L-proline + 2 L-threonine + 5 L-tryptophan + 2 L-tyrosine + 9 L-leucine + L-lysine + 3 L-phenylalanine + L-valine  (cytoplasm)

9542. YPL096C_A_COPII_TransM_ERGL1B_sec_Sec12p_Sar1p_Sec23p_Sec24p_Bet1p_Bos1p_complex Pre budding complex forming for soluble proteins
   H2O + GTP + YPL096C_A -> H+ + phosphate + GDP + YPL096C_A_COP_coated  (endoplasmic reticulum)

9543. YPL096C_A Mature
   YPL096C_A -> YPL096C_A_mature  (Golgi)

9544. YPL097W folding into m
   YPL097W_peptide -> YPL097W_folding  (mitochondrion)

9545. YPL097W Misfolding
   YPL097W_folding -> YPL097W_misfolding  (mitochondrion)

9546. YPL097W Misfolding
   YPL097W_misfolding -> YPL097W_subunit  (mitochondrion)

9547. YPL104W folding into m
   YPL104W_peptide -> YPL104W_folding  (mitochondrion)

9548. YPL104W Misfolding
   YPL104W_folding -> YPL104W_misfolding  (mitochondrion)

9549. YPL104W Misfolding
   YPL104W_misfolding -> YPL104W_subunit  (mitochondrion)

9550. YPL111W folding into n
   YPL111W_peptide -> YPL111W_folding  (nucleus)

9551. YPL111W Misfolding
   YPL111W_folding -> YPL111W_misfolding  (nucleus)

9552. YPL111W Misfolding
   YPL111W_misfolding -> YPL111W_subunit  (nucleus)

9553. YPL132W folding into m
   YPL132W_peptide -> YPL132W_folding  (mitochondrion)

9554. YPL132W Misfolding
   YPL132W_folding -> YPL132W_misfolding  (mitochondrion)

9555. YPL132W Misfolding
   YPL132W_misfolding -> YPL132W_subunit  (mitochondrion)

9556. YPL134C folding into m
   YPL134C_peptide -> YPL134C_folding  (mitochondrion)

9557. YPL134C Misfolding
   YPL134C_folding -> YPL134C_misfolding  (mitochondrion)

9558. YPL134C Misfolding
   YPL134C_misfolding -> YPL134C_subunit  (mitochondrion)

9559. YPL135W folding into m
   YPL135W_peptide -> YPL135W_folding  (mitochondrion)

9560. YPL135W Misfolding
   YPL135W_folding -> YPL135W_misfolding  (mitochondrion)

9561. YPL135W Misfolding
   YPL135W_misfolding -> YPL135W_subunit  (mitochondrion)

9562. YPL147W_degradation_misfolding_c
   YPL147W_misfolding -> YPL147W_subunit  (cytoplasm)

9563. r_YPL147W_subunit_degradation
   1131 H2O + 1131 ATP + YPL147W_subunit -> 1131 H+ + 1131 phosphate + 39 L-glutamate + 20 L-methionine + 43 L-alanine + 25 L-glutamine + 1131 ADP + 49 L-aspartate + 43 L-glycine + 54 L-arginine + 54 L-asparagine + 63 L-serine + 6 L-cysteine + 14 L-histidine + 77 L-isoleucine + 29 L-proline + 41 L-threonine + 9 L-tryptophan + 34 L-tyrosine + 107 L-leucine + 65 L-lysine + 49 L-phenylalanine + 50 L-valine  (cytoplasm)

9564. YPL147W M8 GLNG Golgi N linked glycosylation I sec Och1p complex
   3 GDP-alpha-D-mannose + YPL147W_M8 -> 3 GDP + YPL147W_M8_GNG_G1  (Golgi)

9565. YPL147W M8 GLNG Golgi N linked glycosylation II sec MPOLI complex
   27 GDP-alpha-D-mannose + YPL147W_M8_GNG_G1 -> 27 GDP + YPL147W_M8_GNG_G2  (Golgi)

9566. YPL147W M8 GLNG Golgi N linked glycosylation III sec MPoLII complex
   90 GDP-alpha-D-mannose + YPL147W_M8_GNG_G2 -> 90 GDP + YPL147W_M8_GNG_G3  (Golgi)

9567. YPL147W M8 GLNG Golgi N linked glycosylation II sec Mnn1p Mnn2p Mnn5p complex
   3 GDP-alpha-D-mannose + YPL147W_M8_GNG_G3 -> 3 GDP + YPL147W_M8_GNG_G4  (Golgi)

9568. YPL147W_M8_GNG_G4 Mature
   YPL147W_M8_GNG_G4 -> YPL147W_M8_GNG_G4_mature  (Golgi)

9569. YPL148C folding into m
   YPL148C_peptide -> YPL148C_folding  (mitochondrion)

9570. YPL148C Misfolding
   YPL148C_folding -> YPL148C_misfolding  (mitochondrion)

9571. YPL148C Misfolding
   YPL148C_misfolding -> YPL148C_subunit  (mitochondrion)

9572. YPL172C folding into m
   YPL172C_peptide -> YPL172C_folding  (mitochondrion)

9573. YPL172C Misfolding
   YPL172C_folding -> YPL172C_misfolding  (mitochondrion)

9574. YPL172C Misfolding
   YPL172C_misfolding -> YPL172C_subunit  (mitochondrion)

9575. YPL175W_GPI_the luminal part of the protein is attached to a GPI anchor via a phosphoethanolaminethe luminal part of the protein is attached to a GPI anchor via a phosphoethanolamine_GPIR_complex
   6-O-2-O-((2-aminoethyl)phosphoryl)-alpha-D-mannosyl-(1-2)-{alpha-D-mannosyl-2-O-((2-aminoethyl)phosphoryl)-(1-2)-alpha-D-mannosyl-(1-6)-2-O-((2-aminoethyl)phosphoryl)-alpha-D-mannosyl-(1-4)-alpha-D-glucosaminyl}-O-acyl-1-phosphatidyl-1D-myo-inositol + YPL175W -> H2O + YPL175W_GPI_G1  (endoplasmic reticulum)

9576. YPL175W_GPI_removal of the unsaturated acyl chain at the sn-2 position of diacylglycerol to form lyso-GPI_Per1p
   H2O + YPL175W_GPI_G2 -> oleate + YPL175W_GPI_G3  (endoplasmic reticulum)

9577. YPL175W_GPI_C26 saturated acyl chain is transferred to the sn-2 position_Gup1p
   hexacosanoyl-CoA + YPL175W_GPI_G3 -> H+ + coenzyme A + YPL175W_GPI_G4  (endoplasmic reticulum)

9578. YPL175W GPI G6 ERAD sec Dsk2p Rad23p Uba1p complex
   YPL175W_GPI_G6_misf_G6 -> YPL175W_misfolding  (cytoplasm)

9579. YPL175W_degradation_misfolding_c
   YPL175W_misfolding -> YPL175W_subunit  (cytoplasm)

9580. r_YPL175W_subunit_degradation
   587 H2O + 587 ATP + YPL175W_subunit -> 587 H+ + 587 phosphate + 23 L-glutamate + 12 L-methionine + 21 L-alanine + 13 L-glutamine + 587 ADP + 26 L-aspartate + 23 L-glycine + 21 L-arginine + 19 L-asparagine + 32 L-serine + 7 L-cysteine + 17 L-histidine + 39 L-isoleucine + 17 L-proline + 33 L-threonine + 6 L-tryptophan + 13 L-tyrosine + 41 L-leucine + 26 L-lysine + 23 L-phenylalanine + 41 L-valine  (cytoplasm)

9581. YPL175W_GPI_G6 Mature
   YPL175W_GPI_G6 -> YPL175W_GPI_G6_mature  (Golgi)

9582. YPL188W folding into m
   YPL188W_peptide -> YPL188W_folding  (mitochondrion)

9583. YPL188W Misfolding
   YPL188W_folding -> YPL188W_misfolding  (mitochondrion)

9584. YPL188W Misfolding
   YPL188W_misfolding -> YPL188W_subunit  (mitochondrion)

9585. YPL189W ERAD misfold sec Kar2p complex
   15 H2O + 15 ATP + YPL189W -> 15 H+ + 15 phosphate + 15 ADP + YPL189W_misf  (endoplasmic reticulum)

9586. YPL189W_ERAD2B
   YPL189W_misf -> YPL189W_misf_G1  (endoplasmic reticulum)

9587. YPL189W_ER no real function3
   YPL189W_misf_G1 -> YPL189W_misf_G2  (endoplasmic reticulum)

9588. YPL189W_ER no real function4
   YPL189W_misf_G2 -> YPL189W_misf_G3  (endoplasmic reticulum)

9589. YPL189W_GPImisfoldII
   YPL189W_misf_G3 -> YPL189W_misf_G4  (endoplasmic reticulum)

9590. YPL189W sec Cue1p Ubc6p Ubc7p Hrd1p Hrd3p Der1p complex
   YPL189W_misf_G4 -> YPL189W_misf_G5  (endoplasmic reticulum)

9591. YPL189W_ERADM2_sec_Cue1p_Ubc6p_Ubc7p_Doa10p_complex
   YPL189W_misf_G4 -> YPL189W_misf_G5  (endoplasmic reticulum)

9592. YPL189W_cycle_accumulation
   YPL189W_misf -> YPL189W_misf2  (endoplasmic reticulum)

9593. YPL189W cycle accumulation sec acc kar2p complex
   150 H2O + 150 ATP + YPL189W_misf2 -> 150 H+ + 150 phosphate + 150 ADP + YPL189W_misfolding_acc  (endoplasmic reticulum)

9594. YPL189W ERAD sec Dsk2p Rad23p Uba1p complex
   YPL189W_misf_G6 -> YPL189W_misfolding  (cytoplasm)

9595. YPL189W_degradation_misfolding_c
   YPL189W_misfolding -> YPL189W_subunit  (cytoplasm)

9596. r_YPL189W_subunit_degradation
   764 H2O + 764 ATP + YPL189W_subunit -> 764 H+ + 764 phosphate + 23 L-glutamate + 16 L-methionine + 33 L-alanine + 14 L-glutamine + 764 ADP + 17 L-aspartate + 26 L-glycine + 32 L-arginine + 37 L-asparagine + 43 L-serine + 8 L-cysteine + 11 L-histidine + 53 L-isoleucine + 22 L-proline + 25 L-threonine + 17 L-tryptophan + 27 L-tyrosine + 66 L-leucine + 33 L-lysine + 53 L-phenylalanine + 33 L-valine  (cytoplasm)

9597. YPL189W_COPII_TransM_ERGL1B_sec_Sec12p_Sar1p_Sec23p_Sec24p_Bet1p_Bos1p_complex Pre budding complex forming for soluble proteins
   H2O + GTP + YPL189W -> H+ + phosphate + GDP + YPL189W_COP_coated  (endoplasmic reticulum)

9598. YPL189W Mature
   YPL189W -> YPL189W_mature  (Golgi)

9599. YPL189W_mature_GLER3_final demand
   YPL189W_mature -> YPL189W_folding  (endoplasmic reticulum)

9600. YPL206C folding into m
   YPL206C_peptide -> YPL206C_folding  (mitochondrion)

9601. YPL206C Misfolding
   YPL206C_folding -> YPL206C_misfolding  (mitochondrion)

9602. YPL206C Misfolding
   YPL206C_misfolding -> YPL206C_subunit  (mitochondrion)

9603. YPL212C folding into n
   YPL212C_peptide -> YPL212C_folding  (nucleus)

9604. YPL212C Misfolding
   YPL212C_folding -> YPL212C_misfolding  (nucleus)

9605. YPL212C Misfolding
   YPL212C_misfolding -> YPL212C_subunit  (nucleus)

9606. YPL221W_degradation_misfolding_c
   YPL221W_misfolding -> YPL221W_subunit  (cytoplasm)

9607. r_YPL221W_subunit_degradation
   1003 H2O + 1003 ATP + YPL221W_subunit -> 1003 H+ + 1003 phosphate + 33 L-glutamate + 25 L-methionine + 68 L-alanine + 25 L-glutamine + 1003 ADP + 33 L-aspartate + 37 L-glycine + 29 L-arginine + 44 L-asparagine + 74 L-serine + 12 L-cysteine + 10 L-histidine + 55 L-isoleucine + 21 L-proline + 46 L-threonine + 13 L-tryptophan + 40 L-tyrosine + 67 L-leucine + 42 L-lysine + 50 L-phenylalanine + 49 L-valine  (cytoplasm)

9608. YPL221W M8 GLNG Golgi N linked glycosylation I sec Och1p complex
   2 GDP-alpha-D-mannose + YPL221W_M8 -> 2 GDP + YPL221W_M8_GNG_G1  (Golgi)

9609. YPL221W M8 GLNG Golgi N linked glycosylation II sec MPOLI complex
   18 GDP-alpha-D-mannose + YPL221W_M8_GNG_G1 -> 18 GDP + YPL221W_M8_GNG_G2  (Golgi)

9610. YPL221W M8 GLNG Golgi N linked glycosylation III sec MPoLII complex
   60 GDP-alpha-D-mannose + YPL221W_M8_GNG_G2 -> 60 GDP + YPL221W_M8_GNG_G3  (Golgi)

9611. YPL221W M8 GLNG Golgi N linked glycosylation II sec Mnn1p Mnn2p Mnn5p complex
   2 GDP-alpha-D-mannose + YPL221W_M8_GNG_G3 -> 2 GDP + YPL221W_M8_GNG_G4  (Golgi)

9612. YPL221W_M8_GNG_G4 Mature
   YPL221W_M8_GNG_G4 -> YPL221W_M8_GNG_G4_mature  (Golgi)

9613. YPL227C_degradation_misfolding_c
   YPL227C_misfolding -> YPL227C_subunit  (cytoplasm)

9614. r_YPL227C_subunit_degradation
   406 H2O + 406 ATP + YPL227C_subunit -> 406 H+ + 406 phosphate + 20 L-glutamate + 8 L-methionine + 19 L-alanine + 8 L-glutamine + 406 ADP + 18 L-aspartate + 18 L-glycine + 17 L-arginine + 10 L-asparagine + 20 L-serine + 5 L-cysteine + 8 L-histidine + 36 L-isoleucine + 9 L-proline + 14 L-threonine + 3 L-tryptophan + 13 L-tyrosine + 31 L-leucine + 25 L-lysine + 16 L-phenylalanine + 16 L-valine  (cytoplasm)

9615. YPL227C M8 GLNG Golgi N linked glycosylation I sec Och1p complex
   2 GDP-alpha-D-mannose + YPL227C_M8 -> 2 GDP + YPL227C_M8_GNG_G1  (Golgi)

9616. YPL227C M8 GLNG Golgi N linked glycosylation II sec MPOLI complex
   18 GDP-alpha-D-mannose + YPL227C_M8_GNG_G1 -> 18 GDP + YPL227C_M8_GNG_G2  (Golgi)

9617. YPL227C M8 GLNG Golgi N linked glycosylation III sec MPoLII complex
   60 GDP-alpha-D-mannose + YPL227C_M8_GNG_G2 -> 60 GDP + YPL227C_M8_GNG_G3  (Golgi)

9618. YPL227C M8 GLNG Golgi N linked glycosylation II sec Mnn1p Mnn2p Mnn5p complex
   2 GDP-alpha-D-mannose + YPL227C_M8_GNG_G3 -> 2 GDP + YPL227C_M8_GNG_G4  (Golgi)

9619. YPL227C_M8_GNG_G4 Mature
   YPL227C_M8_GNG_G4 -> YPL227C_M8_GNG_G4_mature  (Golgi)

9620. YPL234C ERAD misfold sec Kar2p complex
   4 H2O + 4 ATP + YPL234C -> 4 H+ + 4 phosphate + 4 ADP + YPL234C_misf  (endoplasmic reticulum)

9621. YPL234C_ERAD2B
   YPL234C_misf -> YPL234C_misf_G1  (endoplasmic reticulum)

9622. YPL234C_ER no real function3
   YPL234C_misf_G1 -> YPL234C_misf_G2  (endoplasmic reticulum)

9623. YPL234C_ER no real function4
   YPL234C_misf_G2 -> YPL234C_misf_G3  (endoplasmic reticulum)

9624. YPL234C_GPImisfoldII
   YPL234C_misf_G3 -> YPL234C_misf_G4  (endoplasmic reticulum)

9625. YPL234C_Survaliancecplx formation of misfoled protein_Yos9p_Hrd3p_Hrd1p_Usa1p_Der1p
   YPL234C_misf_G4 -> YPL234C_misf_G5  (endoplasmic reticulum)

9626. YPL234C_cycle_accumulation
   YPL234C_misf -> YPL234C_misf2  (endoplasmic reticulum)

9627. YPL234C cycle accumulation sec acc kar2p complex
   40 H2O + 40 ATP + YPL234C_misf2 -> 40 H+ + 40 phosphate + 40 ADP + YPL234C_misfolding_acc  (endoplasmic reticulum)

9628. YPL234C ERAD sec Dsk2p Rad23p Uba1p complex
   YPL234C_misf_G6 -> YPL234C_misfolding  (cytoplasm)

9629. YPL234C_degradation_misfolding_c
   YPL234C_misfolding -> YPL234C_subunit  (cytoplasm)

9630. r_YPL234C_subunit_degradation
   185 H2O + 185 ATP + YPL234C_subunit -> 185 H+ + 185 phosphate + 4 L-glutamate + 8 L-methionine + 13 L-alanine + L-glutamine + 185 ADP + 2 L-aspartate + 21 L-glycine + 3 L-arginine + 3 L-asparagine + 10 L-serine + 5 L-cysteine + 2 L-histidine + 15 L-isoleucine + 4 L-proline + 5 L-threonine + 5 L-tyrosine + 19 L-leucine + 4 L-lysine + 6 L-phenylalanine + 14 L-valine  (cytoplasm)

9631. YPL234C_COPII_TransM_ERGL1B_sec_Sec12p_Sar1p_Sec23p_Sec24p_Bet1p_Bos1p_complex Pre budding complex forming for soluble proteins
   H2O + GTP + YPL234C -> H+ + phosphate + GDP + YPL234C_COP_coated  (endoplasmic reticulum)

9632. YPL234C Mature
   YPL234C -> YPL234C_mature  (Golgi)

9633. YPL244C_degradation_misfolding_c
   YPL244C_misfolding -> YPL244C_subunit  (cytoplasm)

9634. r_YPL244C_subunit_degradation
   413 H2O + 413 ATP + YPL244C_subunit -> 413 H+ + 413 phosphate + 6 L-glutamate + 17 L-methionine + 18 L-alanine + 15 L-glutamine + 413 ADP + 9 L-aspartate + 21 L-glycine + 6 L-arginine + 14 L-asparagine + 22 L-serine + 4 L-cysteine + 4 L-histidine + 22 L-isoleucine + 10 L-proline + 19 L-threonine + 9 L-tryptophan + 10 L-tyrosine + 42 L-leucine + 29 L-lysine + 19 L-phenylalanine + 23 L-valine  (cytoplasm)

9635. YPL244C M8 GLNG Golgi N linked glycosylation I sec Och1p complex
   GDP-alpha-D-mannose + YPL244C_M8 -> GDP + YPL244C_M8_GNG_G1  (Golgi)

9636. YPL244C M8 GLNG Golgi N linked glycosylation II sec MPOLI complex
   9 GDP-alpha-D-mannose + YPL244C_M8_GNG_G1 -> 9 GDP + YPL244C_M8_GNG_G2  (Golgi)

9637. YPL244C M8 GLNG Golgi N linked glycosylation III sec MPoLII complex
   30 GDP-alpha-D-mannose + YPL244C_M8_GNG_G2 -> 30 GDP + YPL244C_M8_GNG_G3  (Golgi)

9638. YPL244C M8 GLNG Golgi N linked glycosylation II sec Mnn1p Mnn2p Mnn5p complex
   GDP-alpha-D-mannose + YPL244C_M8_GNG_G3 -> GDP + YPL244C_M8_GNG_G4  (Golgi)

9639. YPL244C_M8_GNG_G4 Mature
   YPL244C_M8_GNG_G4 -> YPL244C_M8_GNG_G4_mature  (Golgi)

9640. YPL252C folding into m
   YPL252C_peptide -> YPL252C_folding  (mitochondrion)

9641. YPL252C Misfolding
   YPL252C_folding -> YPL252C_misfolding  (mitochondrion)

9642. YPL252C Misfolding
   YPL252C_misfolding -> YPL252C_subunit  (mitochondrion)

9643. YPL265W ERAD misfold sec Kar2p complex
   15 H2O + 15 ATP + YPL265W -> 15 H+ + 15 phosphate + 15 ADP + YPL265W_misf  (endoplasmic reticulum)

9644. YPL265W_ERAD2B
   YPL265W_misf -> YPL265W_misf_G1  (endoplasmic reticulum)

9645. YPL265W_ER no real function3
   YPL265W_misf_G1 -> YPL265W_misf_G2  (endoplasmic reticulum)

9646. YPL265W_ER no real function4
   YPL265W_misf_G2 -> YPL265W_misf_G3  (endoplasmic reticulum)

9647. YPL265W_GPImisfoldII
   YPL265W_misf_G3 -> YPL265W_misf_G4  (endoplasmic reticulum)

9648. YPL265W_Survaliancecplx formation of misfoled protein_Yos9p_Hrd3p_Hrd1p_Usa1p_Der1p
   YPL265W_misf_G4 -> YPL265W_misf_G5  (endoplasmic reticulum)

9649. YPL265W_cycle_accumulation
   YPL265W_misf -> YPL265W_misf2  (endoplasmic reticulum)

9650. YPL265W cycle accumulation sec acc kar2p complex
   150 H2O + 150 ATP + YPL265W_misf2 -> 150 H+ + 150 phosphate + 150 ADP + YPL265W_misfolding_acc  (endoplasmic reticulum)

9651. YPL265W ERAD sec Dsk2p Rad23p Uba1p complex
   YPL265W_misf_G6 -> YPL265W_misfolding  (cytoplasm)

9652. YPL265W_degradation_misfolding_c
   YPL265W_misfolding -> YPL265W_subunit  (cytoplasm)

9653. r_YPL265W_subunit_degradation
   790 H2O + 790 ATP + YPL265W_subunit -> 790 H+ + 790 phosphate + 23 L-glutamate + 17 L-methionine + 45 L-alanine + 8 L-glutamine + 790 ADP + 25 L-aspartate + 46 L-glycine + 22 L-arginine + 25 L-asparagine + 49 L-serine + 9 L-cysteine + 5 L-histidine + 49 L-isoleucine + 23 L-proline + 29 L-threonine + 8 L-tryptophan + 37 L-tyrosine + 57 L-leucine + 39 L-lysine + 46 L-phenylalanine + 47 L-valine  (cytoplasm)

9654. YPL265W_COPII_TransM_ERGL1B_sec_Sec12p_Sar1p_Sec23p_Sec24p_Bet1p_Bos1p_complex Pre budding complex forming for soluble proteins
   H2O + GTP + YPL265W -> H+ + phosphate + GDP + YPL265W_COP_coated  (endoplasmic reticulum)

9655. YPL265W Mature
   YPL265W -> YPL265W_mature  (Golgi)

9656. YPL268W folding into n
   YPL268W_peptide -> YPL268W_folding  (nucleus)

9657. YPL268W Misfolding
   YPL268W_folding -> YPL268W_misfolding  (nucleus)

9658. YPL268W Misfolding
   YPL268W_misfolding -> YPL268W_subunit  (nucleus)

9659. YPL271W folding into m
   YPL271W_peptide -> YPL271W_folding  (mitochondrion)

9660. YPL271W Misfolding
   YPL271W_folding -> YPL271W_misfolding  (mitochondrion)

9661. YPL271W Misfolding
   YPL271W_misfolding -> YPL271W_subunit  (mitochondrion)

9662. YPL274W_degradation_misfolding_c
   YPL274W_misfolding -> YPL274W_subunit  (cytoplasm)

9663. r_YPL274W_subunit_degradation
   763 H2O + 763 ATP + YPL274W_subunit -> 763 H+ + 763 phosphate + 28 L-glutamate + 12 L-methionine + 50 L-alanine + 16 L-glutamine + 763 ADP + 16 L-aspartate + 46 L-glycine + 21 L-arginine + 21 L-asparagine + 62 L-serine + 15 L-cysteine + 6 L-histidine + 54 L-isoleucine + 19 L-proline + 26 L-threonine + 10 L-tryptophan + 22 L-tyrosine + 53 L-leucine + 26 L-lysine + 41 L-phenylalanine + 44 L-valine  (cytoplasm)

9664. YPL274W M8 GLNG Golgi N linked glycosylation I sec Och1p complex
   2 GDP-alpha-D-mannose + YPL274W_M8 -> 2 GDP + YPL274W_M8_GNG_G1  (Golgi)

9665. YPL274W M8 GLNG Golgi N linked glycosylation II sec MPOLI complex
   18 GDP-alpha-D-mannose + YPL274W_M8_GNG_G1 -> 18 GDP + YPL274W_M8_GNG_G2  (Golgi)

9666. YPL274W M8 GLNG Golgi N linked glycosylation III sec MPoLII complex
   60 GDP-alpha-D-mannose + YPL274W_M8_GNG_G2 -> 60 GDP + YPL274W_M8_GNG_G3  (Golgi)

9667. YPL274W M8 GLNG Golgi N linked glycosylation II sec Mnn1p Mnn2p Mnn5p complex
   2 GDP-alpha-D-mannose + YPL274W_M8_GNG_G3 -> 2 GDP + YPL274W_M8_GNG_G4  (Golgi)

9668. YPL274W_M8_GNG_G4 Mature
   YPL274W_M8_GNG_G4 -> YPL274W_M8_GNG_G4_mature  (Golgi)

9669. YPR001W folding into m
   YPR001W_peptide -> YPR001W_folding  (mitochondrion)

9670. YPR001W Misfolding
   YPR001W_folding -> YPR001W_misfolding  (mitochondrion)

9671. YPR001W Misfolding
   YPR001W_misfolding -> YPR001W_subunit  (mitochondrion)

9672. YPR003C ERAD misfold sec Kar2p complex
   19 H2O + 19 ATP + YPR003C -> 19 H+ + 19 phosphate + 19 ADP + YPR003C_misf  (endoplasmic reticulum)

9673. YPR003C_ERAD2B
   YPR003C_misf -> YPR003C_misf_G1  (endoplasmic reticulum)

9674. YPR003C_ER no real function3
   YPR003C_misf_G1 -> YPR003C_misf_G2  (endoplasmic reticulum)

9675. YPR003C_ER no real function4
   YPR003C_misf_G2 -> YPR003C_misf_G3  (endoplasmic reticulum)

9676. YPR003C_GPImisfoldII
   YPR003C_misf_G3 -> YPR003C_misf_G4  (endoplasmic reticulum)

9677. YPR003C sec Cue1p Ubc6p Ubc7p Hrd1p Hrd3p Der1p complex
   YPR003C_misf_G4 -> YPR003C_misf_G5  (endoplasmic reticulum)

9678. YPR003C_ERADM2_sec_Cue1p_Ubc6p_Ubc7p_Doa10p_complex
   YPR003C_misf_G4 -> YPR003C_misf_G5  (endoplasmic reticulum)

9679. YPR003C_cycle_accumulation
   YPR003C_misf -> YPR003C_misf2  (endoplasmic reticulum)

9680. YPR003C cycle accumulation sec acc kar2p complex
   190 H2O + 190 ATP + YPR003C_misf2 -> 190 H+ + 190 phosphate + 190 ADP + YPR003C_misfolding_acc  (endoplasmic reticulum)

9681. YPR003C ERAD sec Dsk2p Rad23p Uba1p complex
   YPR003C_misf_G6 -> YPR003C_misfolding  (cytoplasm)

9682. YPR003C_degradation_misfolding_c
   YPR003C_misfolding -> YPR003C_subunit  (cytoplasm)

9683. r_YPR003C_subunit_degradation
   980 H2O + 980 ATP + YPR003C_subunit -> 980 H+ + 980 phosphate + 30 L-glutamate + 20 L-methionine + 38 L-alanine + 12 L-glutamine + 980 ADP + 31 L-aspartate + 47 L-glycine + 34 L-arginine + 53 L-asparagine + 85 L-serine + 11 L-cysteine + 11 L-histidine + 70 L-isoleucine + 30 L-proline + 49 L-threonine + 2 L-tryptophan + 27 L-tyrosine + 75 L-leucine + 33 L-lysine + 46 L-phenylalanine + 51 L-valine  (cytoplasm)

9684. YPR003C_COPII_TransM_ERGL1B_sec_Sec12p_Sar1p_Sec23p_Sec24p_Bet1p_Bos1p_complex Pre budding complex forming for soluble proteins
   H2O + GTP + YPR003C -> H+ + phosphate + GDP + YPR003C_COP_coated  (endoplasmic reticulum)

9685. YPR003C Mature
   YPR003C -> YPR003C_mature  (Golgi)

9686. YPR006C folding into m
   YPR006C_peptide -> YPR006C_folding  (mitochondrion)

9687. YPR006C Misfolding
   YPR006C_folding -> YPR006C_misfolding  (mitochondrion)

9688. YPR006C Misfolding
   YPR006C_misfolding -> YPR006C_subunit  (mitochondrion)

9689. YPR011C folding into m
   YPR011C_peptide -> YPR011C_folding  (mitochondrion)

9690. YPR011C Misfolding
   YPR011C_folding -> YPR011C_misfolding  (mitochondrion)

9691. YPR011C Misfolding
   YPR011C_misfolding -> YPR011C_subunit  (mitochondrion)

9692. YPR020W folding into m
   YPR020W_peptide -> YPR020W_folding  (mitochondrion)

9693. YPR020W Misfolding
   YPR020W_folding -> YPR020W_misfolding  (mitochondrion)

9694. YPR020W Misfolding
   YPR020W_misfolding -> YPR020W_subunit  (mitochondrion)

9695. YPR021C folding into m
   YPR021C_peptide -> YPR021C_folding  (mitochondrion)

9696. YPR021C Misfolding
   YPR021C_folding -> YPR021C_misfolding  (mitochondrion)

9697. YPR021C Misfolding
   YPR021C_misfolding -> YPR021C_subunit  (mitochondrion)

9698. YPR026W_degradation_misfolding_c
   YPR026W_misfolding -> YPR026W_subunit  (cytoplasm)

9699. r_YPR026W_subunit_degradation
   1547 H2O + 1547 ATP + YPR026W_subunit -> 1547 H+ + 1547 phosphate + 57 L-glutamate + 21 L-methionine + 66 L-alanine + 37 L-glutamine + 1547 ADP + 84 L-aspartate + 66 L-glycine + 42 L-arginine + 108 L-asparagine + 102 L-serine + 5 L-cysteine + 27 L-histidine + 85 L-isoleucine + 57 L-proline + 64 L-threonine + 17 L-tryptophan + 64 L-tyrosine + 118 L-leucine + 60 L-lysine + 48 L-phenylalanine + 63 L-valine  (cytoplasm)

9700. YPR026W M8 GLNG Golgi N linked glycosylation I sec Och1p complex
   28 GDP-alpha-D-mannose + YPR026W_M8 -> 28 GDP + YPR026W_M8_GNG_G1  (Golgi)

9701. YPR026W M8 GLNG Golgi N linked glycosylation II sec MPOLI complex
   252 GDP-alpha-D-mannose + YPR026W_M8_GNG_G1 -> 252 GDP + YPR026W_M8_GNG_G2  (Golgi)